Aminobenzoate degradation in Bacteroides uniformis CL03T12C37
Subsystem of 997890.6 (emmamglass/ProbioticsAndWomensHealth), a genome-scale metabolic model of Bacteroides uniformis CL03T12C37. It holds 3 reactions and 3 genes.
The model file names no subsystems; reactions are grouped by the subsystem or pathway that their identifiers have in BiGG, VMH, KEGG or MetaCyc, so a group may be only a fragment of its pathway.
Gene identifiers with a prefix, such as pstg:E8M01_18255, appear to be sequence matches in KEGG and can belong to other species.

1. vanillin:NAD oxidoreductase (rxn03969_c), EC 1.2.1.67
   Vanillin + H2O + NAD ⇌ Vanillate + NADH + 2 H+  (cytosol)
   Genes: pstg:E8M01_18255

2. 4-Nitrophenylphosphatase (rxn27618_c), EC 3.1.3.1, 3.1.3.2, 3.1.3.41
   4-Nitrophenyl phosphate + H2O ⇌ PNP + Phosphate  (cytosol)
   Genes: halm:FCF25_07580

3. Acylamide aminohydrolase (rxn03869_c), EC 3.5.1.4
   Benzamide + H2O → Benzoate + NH3  (cytosol)
   Genes: lagg:B0E33_10030